Model Exported from COBRA Toolbox (emilpaulitz/PCM): Cysteine and methionine metabolism
Organism: an organism or community that the file does not name
24 reactions and 25 genes.

- Adenosine 5-triphosphate + Aspartate -> Adenosine 5-diphosphate + Aspartyl-4-phosphate in the chloroplast. ATP:L-aspartate 4-phosphotransferase (EC 2.7.2.4), encoded by ATYo_0_3G11090 or ATYo_0_4G27170 or ATYo_0_5G21060.
- NADP+ + Orthophosphate + Aspartate 4-semialdehyde <-> NADPH + H+, proton + Aspartyl-4-phosphate in the chloroplast. L-Aspartate-4-semialdehyde:NADP+ oxidoreductase (phosphorylating) (EC 1.2.1.11), no gene assigned.
- alpha-Ketoglutarate, 2-Oxoglutarate + H+, proton + Cysteine <-> Glutamate + Mercaptopyruvate in the chloroplast. L-Cysteine:2-oxoglutarate aminotransferase (EC 2.6.1.1), encoded by ATYo_0_2G21800 or ATYo_0_4G39360.
- alpha-Ketoglutarate, 2-Oxoglutarate + O-Phosphoserine <-> Glutamate + 3-Phosphohydroxypyruvate in the chloroplast. 3-Phosphoserine:2-oxoglutarate aminotransferase (EC 2.6.1.52), encoded by ATYo_0_2G17500 or ATYo_0_4G43080.
- NAD+ + 3-Phosphoglycerate <-> NADH + H+, proton + 3-Phosphohydroxypyruvate in the chloroplast. 3-Phospho-D-glycerate:NAD+ 2-oxidoreductase (EC 1.1.1.95), encoded by ATYo_0_1G26710 or ATYo_0_3G28640 or ATYo_0_4G41670.
- NAD+ + Homoserine <-> NADH + H+, proton + Aspartate 4-semialdehyde in the chloroplast. L-Homoserine:NAD+ oxidoreductase (EC 1.1.1.3), encoded by ATYo_0_4G27170.
- NADP+ + Homoserine <-> NADPH + H+, proton + Aspartate 4-semialdehyde in the chloroplast. L-homoserine:NADP+ oxidoreductase (EC 1.1.1.3), encoded by ATYo_0_4G27170.
- H+, proton + Hydrosulfide + O-Phosphoserine -> Orthophosphate + Cysteine in the chloroplast. O-phospho-L-serine:hydrogen-sulfide 2-amino-2-carboxyethyltransferase (EC 2.5.1.47), encoded by ATYo_0_2G42170.
- Cysteine + O-Phosphohomoserine -> Orthophosphate + Cystathionine in the chloroplast. CTH synthase (EC 2.5.1.48), encoded by ATYo_0_3G10130.
- Cysteine + O-Succinyl-L-homoserine <-> Cystathionine + Succinate in the chloroplast. O-succinyl-L-homoserine succinate-lyase (adding cysteine) (EC 2.5.1.48), no gene assigned. Imported from aragem model, gpr from Uniprot
- Serine + Homocysteine <-> H2O, water + Cystathionine in the chloroplast. L-serine hydro-lyase (adding homocysteine; L-cystathionine-forming) (EC 4.2.1.22), encoded by GRMZM2G569855_T02.CDS or GRMZM2G155323_T02.CDS or GRMZM2G082185_T01.CDS or GRMZM2G569855_T01.CDS or GRMZM2G155323_T01.CDS. Evidence and GPR from Uniprot or BRENDA
- H2O, water + D-Cysteine -> Ammonia + Pyruvate + H+, proton + Hydrosulfide in the chloroplast. D-cysteine sulfide-lyase (deaminating; pyruvate-forming) (EC 4.4.1.15), no gene assigned. Imported from aragem model, gpr from Uniprot
- H+, proton + Hydrosulfide + O-Succinyl-L-homoserine -> Homocysteine + Succinate in the chloroplast. O4-succinyl-L-homoserine:hydrogen sulfide S-(3-amino-3-carboxypropyl)transferase; (EC 2.5.1.48), no gene assigned. Imported from aragem model, gpr from Uniprot
- Homocysteine + 5-Methyltetrahydropteroyltri-L-glutamate -> L-Methionine + Tetrahydropteroyltri-L-glutamate in the chloroplast. 5-Methyltetrahydropteroyltri-L-glutamate:L-homocysteine S-methyltransferase (EC 2.1.1.14), encoded by ATYo_0_5G28440.
- H2O, water + Adenosine 5-triphosphate + L-Methionine -> Orthophosphate + Diphosphate, Pyrophosphate + S-Adenosylmethionine in the chloroplast. ATP:L-methionine S-adenosyltransferase (EC 2.5.1.6), encoded by GRMZM2G120302_T02.CDS or GRMZM2G120302_T01.CDS. Evidence and GPR from Uniprot or BRENDA
- H+, proton + Homoserine + Succinyl-CoA <-> CoA + O-Succinyl-L-homoserine in the chloroplast. succinyl-CoA:L-homoserine O-succinyltransferase (EC 2.3.1.46), encoded by unknown gene.
- H2O, water + O-Succinyl-L-homoserine -> Ammonia + 2-Oxobutanoate + Succinate in the chloroplast. O-succinyl-L-homoserine succinate-lyase (deaminating; 2-oxobutanoate-forming) (EC 2.5.1.48), no gene assigned. Imported from aragem model, gpr from Uniprot
- Hydrosulfide + O-Acetyl-L-serine -> Acetate + Cysteine in the chloroplast. O3-acetyl-L-serine:hydrogen-sulfide 2-amino-2-carboxyethyltransferase; (EC 2.5.1.47), encoded by ATYo_0_2G42170.
- Cysteine -> D-Cysteine in the chloroplast. cysteine racemase (EC 5.1.1.10), encoded by unknown gene. Evidence and GPR from Uniprot or BRENDA
- H2O, water + Adenosylhomocysteine -> Homocysteine + Adenosine in the chloroplast. S-adenosyl-L-homocysteine hydrolase (EC 3.13.2.1), encoded by Potri.001G320500 or Potri.017G059400. Evidence and GPR from Uniprot or BRENDA
- Mercaptopyruvate + Thioredoxin -> Pyruvate + 2 H+, proton + Hydrosulfide + Thioredoxin disulfide in the chloroplast. 3-mercaptopyruvate:sulfide sulfurtransferase (EC 2.8.1.2), no gene assigned. Evidence and GPR from Uniprot or BRENDA
- Adenosine 5-triphosphate + Homoserine -> Adenosine 5-diphosphate + H+, proton + O-Phosphohomoserine in the chloroplast. H-Ser kinase (EC 2.7.1.39), encoded by ATYo_0_2G17180.
- O-Acetyl-L-serine + Thiosulfate -> Acetate + H+, proton + S-Sulfo-L-cysteine in the chloroplast. O-acetyl-L-serine:thiosulfate 2-amino-2-carboxyethyltransferase (EC 2.5.1.144), encoded by At3g03630. Imported from aragem model, gpr from Uniprot
- Serine -> H2O, water + Dehydroalanine in the chloroplast. L-serine hydro-lyase (EC 4.3.1.17), encoded by P25306. Evidence and GPR from Uniprot or BRENDA

Genes: ATYo_0_3G11090, ATYo_0_4G27170, ATYo_0_5G21060, ATYo_0_2G21800, ATYo_0_4G39360, ATYo_0_2G42170, ATYo_0_1G26710, ATYo_0_3G28640, ATYo_0_4G41670, ATYo_0_2G17500, ATYo_0_4G43080, ATYo_0_5G28440, ATYo_0_3G10130, ATYo_0_2G17180, At3g03630, P25306, GRMZM2G120302_T02.CDS, GRMZM2G120302_T01.CDS, GRMZM2G569855_T02.CDS, GRMZM2G155323_T02.CDS, GRMZM2G082185_T01.CDS, GRMZM2G569855_T01.CDS, GRMZM2G155323_T01.CDS, Potri.001G320500, Potri.017G059400